One subsystem of Model Exported from COBRA Toolbox (hongzhonglu/yeast_GEM_multi_omics_analysis), a genome-scale metabolic model of Saccharomyces cerevisiae S288C: 6 reactions.

- H2O (s_0803) <=> H2O (s_2994) in the cytoplasm. H2O transport, cytoplasm-Golgi membrane, no gene assigned.
- phosphate (s_1322) <=> phosphate (s_2995) in the cytoplasm. phosphate transport, cytoplasm-Golgi membrane, no gene assigned.
- H+ (s_0794) <=> H+ (s_3146) in the cytoplasm. H+ transport, cytoplasm-Golgi membrane, no gene assigned.
- CO2 (s_0456) <=> CO2 (s_3147) in the cytoplasm. carbon dioxide transport, cytoplasm-Golgi membrane, no gene assigned.
- ATP (s_0434) <=> ATP (s_3359) in the cytoplasm. ATP transport, cytoplasm-Golgi membrane, no gene assigned.
- ADP (s_0394) <=> ADP (s_3360) in the cytoplasm. ADP transport, cytoplasm-Golgi membrane, no gene assigned.

Subsystem: Transport [c, gm]